Ubiquinone and other terpenoid-quinone biosynthesis in Streptococcus mutans GS 5
Subsystem of AGORA2 Streptococcus mutans GS 5, a genome-scale metabolic model of Streptococcus mutans GS 5, version 2.01. It holds 16 reactions and 1 gene.

1. Chorismate pyruvate lyase (CHRPL), EC 4.1.3.40
   chorismate -> 4-hydroxybenzoate + Pyruvate  (cytosol)
   MetaNetX MNXR1161

2. Hydroxybenzoate octaprenyltransferase (HBZOPT), EC 2.5.1.39
   4-hydroxybenzoate + all-trans-Octaprenyl diphosphate -> 3-Octaprenyl-4-hydroxybenzoate + Diphosphate  (cytosol)
   MetaNetX MNXR55621

3. Octaprenyl-hydroxybenzoate decarboxylase (OPHBDC), EC 4.1.1.-
   3-Octaprenyl-4-hydroxybenzoate + H+ -> 2-Octaprenylphenol + CO2  (cytosol)
   MetaNetX MNXR3978

4. 2-Octaprenylphenol hydroxylase (anaerobic) (OPHHX3)
   2-Octaprenylphenol + 2 ATP + 3 H2O + NAD+ -> 2-Octaprenyl-6-hydroxyphenol + 2 ADP + 3 H+ + NADH + 2 phosphate  (cytosol)
   MetaNetX MNXR3981

5. 2-octaprenyl-6-hydroxyphenol methylase (OHPHM), EC 2.1.1.222, 2.1.1.64
   2-Octaprenyl-6-hydroxyphenol + S-Adenosyl-L-methionine -> 2-Octaprenyl-6-methoxyphenol + S-Adenosyl-L-homocysteine + H+  (cytosol)
   MetaNetX MNXR3953

6. 2-octaprenyl-6-methoxyphenol hydroxylase (anaerobic) (OMPHHX3), EC 1.14.13.-
   2-Octaprenyl-6-methoxyphenol + 2 ATP + 3 H2O + NAD+ -> 2-Octaprenyl-6-methoxy-1,4-benzoquinol + 2 ADP + 3 H+ + NADH + 2 phosphate  (cytosol)

7. 2-Octaprenyl-6-methoxy-benzoquinol methylase (OMBZLM), EC 2.1.1.201
   2-Octaprenyl-6-methoxy-1,4-benzoquinol + S-Adenosyl-L-methionine -> 2-Octaprenyl-3-methyl-6-methoxy- 1,4-benzoquinol + S-Adenosyl-L-homocysteine + H+  (cytosol)
   MetaNetX MNXR69584

8. 2-Octaprenyl-3-methyl-6-methoxy-1,4-benzoquinol hydroxylase (anaerobic) (OMMBLHX3), EC 1.14.13.-
   2-Octaprenyl-3-methyl-6-methoxy- 1,4-benzoquinol + 2 ATP + 3 H2O + NAD+ -> 2-Octaprenyl-3-methyl-5-hydroxy-6-methoxy-1,4-benzoquinol + 2 ADP + 3 H+ + NADH + 2 phosphate  (cytosol)
   MetaNetX MNXR69587

9. 3-Dimethylubiquinonol 3-methyltransferase (DMQMT), EC 2.1.1.64
   2-Octaprenyl-3-methyl-5-hydroxy-6-methoxy-1,4-benzoquinol + S-Adenosyl-L-methionine -> S-Adenosyl-L-homocysteine + H+ + Ubiquinol-8  (cytosol)
   MetaNetX MNXR1632

10. S-adenosylmethione:2-demthylmenaquinone methyltransferase (menaquinone 8) (AMMQT8r)
   2-Demethylmenaquinone 8 + S-Adenosyl-L-methionine <-> S-Adenosyl-L-homocysteine + H+ + Menaquinone 8  (cytosol)
   Genes: 1198676.3.1184.peg
   MetaNetX MNXR68360

11. 2 succinyl 6 hydroxy 2 4 cyclohexadiene 1 carboxylate synthase (2S6HCC), EC 4.2.99.20, 2.2.1.9
   2-Oxoglutarate + H+ + Isochorismate <-> 2-Succinyl-6-hydroxy-2,4-cyclohexadiene-1-carboxylate + CO2 + Pyruvate  (cytosol)
   MetaNetX MNXR27537

12. O-succinylbenzoate-CoA synthase (SUCBZS), EC 4.2.1.-
   2-Succinyl-6-hydroxy-2,4-cyclohexadiene-1-carboxylate -> H2O + o-Succinylbenzoate  (cytosol)
   MetaNetX MNXR4945

13. o-succinylbenzoate-CoA ligase (SUCBZL), EC 6.2.1.26
   ATP + CoA + o-Succinylbenzoate -> AMP + Diphosphate + O-Succinylbenzoyl-CoA  (cytosol)
   MetaNetX MNXR4944

14. naphthoate synthase (NPHS), EC 4.1.3.36
   O-Succinylbenzoyl-CoA -> CoA + 1,4-Dihydroxy-2-naphthoate  (cytosol)
   MetaNetX MNXR3857

15. 1,4-dihydroxy-2-naphthoate octaprenyltransferase (DHNAOT)
   1,4-Dihydroxy-2-naphthoate + all-trans-Octaprenyl diphosphate -> 2-Demethylmenaquinone 8 + CO2 + H+ + Diphosphate  (cytosol)

16. isochorismate synthase (ICHORS), EC 5.4.99.6
   chorismate <-> Isochorismate  (cytosol)
   MetaNetX MNXR3070